The Consensus Genome-Scale Metabolic Model of Yeast (hongzhonglu/digital_cell_course): Transport [c, mm]
Organism: Saccharomyces cerevisiae S288C
14 reactions.

reaction | equation | compartment | EC | gene rule | PMID
H2O transport, cytoplasm-mitochondrial membrane | H2O [cytoplasm] <=> H2O [mitochondrial membrane] | several | - | - | -
carbon dioxide transport, cytoplasm-mitochondrial membrane | carbon dioxide [cytoplasm] <=> carbon dioxide [mitochondrial membrane] | several | - | - | -
palmitoleoyl-CoA transport, cytoplasm-mitochondrial membrane | palmitoleoyl-CoA(4-) [cytoplasm] <=> palmitoleoyl-CoA(4-) [mitochondrial membrane] | several | - | - | -
oleoyl-CoA transport, cytoplasm-mitochondrial membrane | oleoyl-CoA [cytoplasm] <=> oleoyl-CoA [mitochondrial membrane] | several | - | - | -
diglyceride (1-16:0, 2-16:1) transport, mitochondrial membrane-cytoplasm | diglyceride (1-16:0, 2-16:1) [mitochondrial membrane] <=> diglyceride (1-16:0, 2-16:1) [cytoplasm] | several | - | - | -
diglyceride (1-16:1, 2-16:1) transport, mitochondrial membrane-cytoplasm | diglyceride (1-16:1, 2-16:1) [mitochondrial membrane] <=> diglyceride (1-16:1, 2-16:1) [cytoplasm] | several | - | - | -
diglyceride (1-18:0, 2-16:1) transport, mitochondrial membrane-cytoplasm | diglyceride (1-18:0, 2-16:1) [mitochondrial membrane] <=> diglyceride (1-18:0, 2-16:1) [cytoplasm] | several | - | - | -
diglyceride (1-18:1, 2-16:1) transport, mitochondrial membrane-cytoplasm | diglyceride (1-18:1, 2-16:1) [mitochondrial membrane] <=> diglyceride (1-18:1, 2-16:1) [cytoplasm] | several | - | - | -
diglyceride (1-16:0, 2-18:1) transport, mitochondrial membrane-cytoplasm | diglyceride (1-16:0, 2-18:1) [mitochondrial membrane] <=> diglyceride (1-16:0, 2-18:1) [cytoplasm] | several | - | - | -
diglyceride (1-16:1, 2-18:1) transport, mitochondrial membrane-cytoplasm | diglyceride (1-16:1, 2-18:1) [mitochondrial membrane] <=> diglyceride (1-16:1, 2-18:1) [cytoplasm] | several | - | - | -
palmitate transport, mitochondrial membrane-cytoplasm | palmitate [mitochondrial membrane] <=> palmitate [cytoplasm] | several | - | - | -
stearate transport, mitochondrial membrane-cytoplasm | stearate [mitochondrial membrane] <=> stearate [cytoplasm] | several | - | - | -
phosphatidylglycerol transport | phosphatidylglycerol backbone [mitochondrial membrane] => phosphatidylglycerol backbone [cytoplasm] | several | - | - | -
cardiolipin transport | cardiolipin backbone [mitochondrial membrane] => cardiolipin backbone [cytoplasm] | several | - | - | -